# Fatty acid elongation - Chryseobacterium sp. T16E-39
KEGG pathway chry00062
Organism: Chryseobacterium sp. T16E-39 (Prokaryotes > Bacteria > Bacteroidota > Chryseobacterium)
Projected from a reference pathway through KEGG orthologs, so not all of it need apply to this organism.
Class: Metabolism > Lipid metabolism

[Reactions]
- 3-Oxoacyl-CoA <=> (3S)-3-Hydroxyacyl-CoA. (3S)-3-Hydroxyacyl-CoA + NAD+ <=> 3-Oxoacyl-CoA + NADH + H+ (R01778, EC 1.1.1.35). Catalysed by 3-hydroxyacyl-CoA dehydrogenase: CEY12_08605.
- 3-Oxohexanoyl-CoA <=> (S)-Hydroxyhexanoyl-CoA. (S)-Hydroxyhexanoyl-CoA + NAD+ <=> 3-Oxohexanoyl-CoA + NADH + H+ (R04748, EC 1.1.1.35). Catalysed by 3-hydroxyacyl-CoA dehydrogenase: CEY12_08605.
- 3-Oxooctanoyl-CoA <=> (S)-3-Hydroxyoctanoyl-CoA. (S)-3-Hydroxyoctanoyl-CoA + NAD+ <=> 3-Oxooctanoyl-CoA + NADH + H+ (R04745, EC 1.1.1.35). Catalysed by 3-hydroxyacyl-CoA dehydrogenase: CEY12_08605.
- 3-Oxodecanoyl-CoA <=> (S)-Hydroxydecanoyl-CoA. (S)-Hydroxydecanoyl-CoA + NAD+ <=> 3-Oxodecanoyl-CoA + NADH + H+ (R04743, EC 1.1.1.35). Catalysed by 3-hydroxyacyl-CoA dehydrogenase: CEY12_08605.
- 3-Oxododecanoyl-CoA <=> (S)-3-Hydroxydodecanoyl-CoA. (S)-3-Hydroxydodecanoyl-CoA + NAD+ <=> 3-Oxododecanoyl-CoA + NADH + H+ (R04741, EC 1.1.1.35). Catalysed by 3-hydroxyacyl-CoA dehydrogenase: CEY12_08605.
- 3-Oxotetradecanoyl-CoA <=> (S)-3-Hydroxytetradecanoyl-CoA. (S)-3-Hydroxytetradecanoyl-CoA + NAD+ <=> 3-Oxotetradecanoyl-CoA + NADH (R04739, EC 1.1.1.35). Catalysed by 3-hydroxyacyl-CoA dehydrogenase: CEY12_08605.
- 3-Oxopalmitoyl-CoA <=> (S)-3-Hydroxyhexadecanoyl-CoA. (S)-3-Hydroxyhexadecanoyl-CoA + NAD+ <=> 3-Oxopalmitoyl-CoA + NADH + H+ (R04737, EC 1.1.1.35). Catalysed by 3-hydroxyacyl-CoA dehydrogenase: CEY12_08605.
